Valine, leucine and isoleucine degradation in Xylanibacter ruminicola 23
Subsystem of KBase model GCF_000025925.1, a genome-scale metabolic model of Xylanibacter ruminicola 23. It holds 5 reactions and 3 genes.
The model file names no subsystems; reactions are grouped by the subsystem or pathway that their identifiers have in BiGG, VMH, KEGG or MetaCyc, so a group may be only a fragment of its pathway.

1. L-Isoleucine:2-oxoglutarate aminotransferase (rxn01575_c0), EC 2.6.1.42
   2-Oxoglutarate + L-Isoleucine <=> L-Glutamate + 3MOP  (cytosol)
   Genes: PRU_RS00815

2. L-Valine:2-oxoglutarate aminotransferase (rxn00903_c0), EC 2.6.1.42, 2.6.1.6
   2-Oxoglutarate + L-Valine <=> L-Glutamate + 3-Methyl-2-oxobutanoate  (cytosol)
   Genes: PRU_RS00815

3. L-Leucine:2-oxoglutarate aminotransferase (rxn00806_c0), EC 2.6.1.42, 2.6.1.6, 2.6.1.67
   2-Oxoglutarate + L-Leucine <=> L-Glutamate + 4MOP  (cytosol)
   Genes: PRU_RS00815

4. Methylmalonyl-CoA epimerase (rxn01996_c0), EC 5.1.99.1
   L-methylmalonyl-CoA <=> D-methylmalonyl-CoA  (cytosol)
   Genes: mce

5. (R)-Methylmalonyl-CoA CoA-carbonylmutase (rxn00602_c0), EC 5.4.99.2
   L-methylmalonyl-CoA <=> Succinyl-CoA  (cytosol)
   Genes: mutA